# Metabolic pathways - Daphnia magna (water flea) (part 7 of 10)
KEGG pathway dmk01100
Organism: Daphnia magna (water flea) (Eukaryotes > Animals > other Arthropods > Crustaceans)
The steps and any description are KEGG's general ones. This genome's genes are matched to them by orthology.

[Further reactions]
- Dimethylallyl diphosphate <=> tRNA containing 6-isopentenyladenosine. Dimethylallyl diphosphate + tRNA adenine <=> Diphosphate + tRNA containing 6-isopentenyladenosine (R01122, EC 2.5.1.75). Catalysed by tRNA dimethylallyltransferase: 116919040.
- 3-Methyl-2-oxobutanoic acid <=> [Dihydrolipoyllysine-residue (2-methylpropanoyl)transferase] S-(2-methylpropanoyl)dihydrolipoyllysine. 3-Methyl-2-oxobutanoic acid + Enzyme N6-(lipoyl)lysine <=> [Dihydrolipoyllysine-residue (2-methylpropanoyl)transferase] S-(2-methylpropanoyl)dihydrolipoyllysine + CO2 (R01701, EC 1.2.4.4). Catalysed by 2-oxoisovalerate dehydrogenase E1 component subunit alpha: BckdhA; 2-oxoisovalerate dehydrogenase E1 component subunit beta: BckdhB.
- 2-Oxobutanoate <=> 2-(alpha-Hydroxypropyl)thiamine diphosphate. 2-Oxobutanoate + Thiamin diphosphate <=> 2-(alpha-Hydroxypropyl)thiamine diphosphate + CO2 (R10996, EC 1.2.4.4). Catalysed by 2-oxoisovalerate dehydrogenase E1 component subunit alpha: BckdhA; 2-oxoisovalerate dehydrogenase E1 component subunit beta: BckdhB.
- 2-(alpha-Hydroxypropyl)thiamine diphosphate <=> Enzyme N6-(S-propyldihydrolipoyl)lysine. 2-(alpha-Hydroxypropyl)thiamine diphosphate + Enzyme N6-(lipoyl)lysine <=> Enzyme N6-(S-propyldihydrolipoyl)lysine + Thiamin diphosphate (R10997, EC 1.2.4.4). Catalysed by 2-oxoisovalerate dehydrogenase E1 component subunit alpha: BckdhA; 2-oxoisovalerate dehydrogenase E1 component subunit beta: BckdhB.
- (S)-3-Methyl-2-oxopentanoic acid <=> [Dihydrolipoyllysine-residue (2-methylpropanoyl)transferase] S-(2-methylbutanoyl)dihydrolipoyllysine. (S)-3-Methyl-2-oxopentanoic acid + Enzyme N6-(lipoyl)lysine <=> [Dihydrolipoyllysine-residue (2-methylpropanoyl)transferase] S-(2-methylbutanoyl)dihydrolipoyllysine + CO2 (R04225, EC 1.2.4.4). Catalysed by 2-oxoisovalerate dehydrogenase E1 component subunit alpha: BckdhA; 2-oxoisovalerate dehydrogenase E1 component subunit beta: BckdhB.
- (S)-2-Methylbutanoyl-CoA <=> [Dihydrolipoyllysine-residue (2-methylpropanoyl)transferase] S-(2-methylbutanoyl)dihydrolipoyllysine. (S)-2-Methylbutanoyl-CoA + Enzyme N6-(dihydrolipoyl)lysine <=> CoA + [Dihydrolipoyllysine-residue (2-methylpropanoyl)transferase] S-(2-methylbutanoyl)dihydrolipoyllysine (R03174, EC 2.3.1.168). Catalysed by 2-oxoisovalerate dehydrogenase E2 component (dihydrolipoyl transacylase): Dbct.
- alpha-D-Glucose <=> D-Fructose (R00878, EC 5.3.1.5). Catalysed by xylose isomerase: 116934607.
- D-Fructose <=> D-Fructose 6-phosphate. ATP + D-Fructose <=> ADP + D-Fructose 6-phosphate (R00760, EC 2.7.1.1). Catalysed by hexokinase: Hex-A, 116930082.
- D-Fructose 1-phosphate <=> Glycerone phosphate. D-Fructose 1-phosphate <=> Glycerone phosphate + D-Glyceraldehyde (R02568, EC 4.1.2.13). Catalysed by fructose-bisphosphate aldolase, class I: Ald1.
- alpha-D-Glucose <=> beta-D-Glucose (R01602, EC 5.1.3.3). Catalysed by aldose 1-epimerase: 116918748, 116919295.
- beta-D-Glucose <=> beta-D-Glucose 6-phosphate. ATP + beta-D-Glucose <=> ADP + beta-D-Glucose 6-phosphate (R01600, EC 2.7.1.1). Catalysed by hexokinase: Hex-A, 116930082.
- alpha-D-Glucose 6-phosphate <=> alpha-D-Glucose. alpha-D-Glucose 6-phosphate + H2O <=> alpha-D-Glucose + Orthophosphate (R01788, EC 3.1.3.9). Catalysed by glucose-6-phosphatase: 116935216, 116935238, 116935247.
- (Man)1 (Ser/Thr)1 <=> (GlcNAc)1 (Man)1 (Ser/Thr)1. UDP-N-acetyl-D-glucosamine + G13027 <=> UDP + G13026 (R07619, EC 2.4.1.-). Catalysed by beta-1,2-N-acetylglucosaminyltransferase: 116922676.
- CTP <=> CMP. CTP + H2O <=> CMP + Diphosphate (R00515, EC 3.6.1.9). Catalysed by ectonucleotide pyrophosphatase/phosphodiesterase family member 1/3: 116917234, 116918600, 116918601.
- CMP <=> Cytidine. CMP + H2O <=> Cytidine + Orthophosphate (R00511, EC 3.1.3.5, 3.1.3.91). Catalysed by 5'-nucleotidase: 116916028, 116916029, Nt5b; 5'-nucleotidase: 116921741, 116928089, 123474580; 7-methylguanosine nucleotidase: 116928772, 116929072.
- Cytidine <=> Uridine. Cytidine + H2O <=> Uridine + Ammonia (R01878, EC 3.5.4.5). Catalysed by cytidine deaminase: 116925054, 116925263.
- Malonate <=> Malonyl-CoA. ATP + Malonate + CoA <=> AMP + Diphosphate + Malonyl-CoA (R12300, EC 6.2.1.76, 6.2.1.-). Catalysed by malonyl-CoA/methylmalonyl-CoA synthetase: 116917241, 116917243.
- Uracil <=> Pseudouridine 5'-phosphate. Uracil + D-Ribose 5-phosphate <=> Pseudouridine 5'-phosphate + H2O (R01055, EC 4.2.1.70). Catalysed by pseudouridylate synthase / pseudouridine kinase: 116921268.
- CMP <=> Cytidine. ATP + Cytidine <=> ADP + CMP (R00513, EC 2.7.1.48). Catalysed by uridine kinase: l(2)k01209 (116918290), 116925129, 123475734.
- CMP <=> Cytidine. UTP + Cytidine <=> UDP + CMP (R00516). Catalysed by uridine kinase: l(2)k01209, 116925129, 123475734.
- CMP <=> Cytidine. GTP + Cytidine <=> GDP + CMP (R00517, EC 2.7.1.48). Catalysed by uridine kinase: l(2)k01209, 116925129, 123475734.
- CMP <=> Cytidine. dATP + Cytidine <=> dADP + CMP (R01548). Catalysed by uridine kinase: l(2)k01209, 116925129, 123475734.
- CMP <=> Cytidine. dGTP + Cytidine <=> dGDP + CMP (R02091). Catalysed by uridine kinase: l(2)k01209, 116925129, 123475734.
- CMP <=> Cytidine. dCTP + Cytidine <=> dCDP + CMP (R02371). Catalysed by uridine kinase: l(2)k01209, 116925129, 123475734.
- CMP <=> Cytidine. dUTP + Cytidine <=> dUDP + CMP (R02372). Catalysed by uridine kinase: l(2)k01209, 116925129, 123475734.
- CTP <=> CDP. CTP + H2O <=> CDP + Orthophosphate (R00569, EC 3.6.1.5). Catalysed by apyrase: 116927395.
- CDP <=> CMP. ATP + CMP <=> ADP + CDP (R00512, EC 2.7.4.14). Catalysed by UMP-CMP kinase: Dak1.
- CDP <=> CMP. CDP + H2O <=> CMP + Orthophosphate (R00514, EC 3.6.1.5). Catalysed by apyrase: 116927395.
- UTP <=> UDP. UTP + H2O <=> UDP + Orthophosphate (R00159, EC 3.6.1.5). Catalysed by apyrase: 116927395.
- dUDP <=> dUMP. ATP + dUMP <=> ADP + dUDP (R02098, EC 2.7.4.9). Catalysed by dTMP kinase: 116917917.
- dUMP <=> dCMP. dCMP + H2O <=> dUMP + Ammonia (R01663, EC 3.5.4.12). Catalysed by dCMP deaminase: 116925819.
- D-Proline <=> 1-Pyrroline-2-carboxylate. D-Proline + Oxygen <=> 1-Pyrroline-2-carboxylate + Hydrogen peroxide (R02894, EC 1.4.3.3). Catalysed by D-amino-acid oxidase: Daao2.
- L-Serine <=> L-Cysteine. L-Serine + Hydrogen sulfide <=> L-Cysteine + H2O (R00891, EC 4.2.1.22). Catalysed by cystathionine beta-synthase: 116930449, 123475910.
- L-Serine <=> 5,10-Methylenetetrahydromethanopterin. L-Serine + 5,6,7,8-Tetrahydromethanopterin <=> 5,10-Methylenetetrahydromethanopterin + Glycine + H2O (R09099, EC 2.1.2.1). Catalysed by glycine hydroxymethyltransferase: Shmt, 116929427.
- UDP-N-acetyl-alpha-D-glucosamine <=> Chitin. UDP-N-acetyl-alpha-D-glucosamine + Chitin <=> UDP + Chitin (R02335, EC 2.4.1.16). Catalysed by chitin synthase: 116923222, kkv (116928982), 116936397.
- Chitin <=> N-Acetyl-D-glucosamine. Chitin + H2O <=> N-Acetyl-D-glucosamine + Chitin (R01206, EC 3.2.1.14). Catalysed by chitinase: 116917123, 116918480, 116919067, 116919846, 116919847, 116919849, 116919851, 116924357, Cht7 (116927633), 116929715, 116929843, 116931253, 116931959, 116931988, 116931989, 116932110, 116934554, 116936025, 123468032, 123476838, 123477085.
- Chitin <=> Chitobiose. Chitin + H2O <=> Chitobiose + Chitin (R02334, EC 3.2.1.14). Catalysed by chitinase: 116917123, 116918480, 116919067, 116919846, 116919847, 116919849, 116919851, 116924357, Cht7, 116929715, 116929843, 116931253, 116931959, 116931988, 116931989, 116932110, 116934554, 116936025, 123468032, 123476838, 123477085.
- Chitobiose <=> N-Acetyl-D-glucosamine. Chitobiose + H2O <=> 2 N-Acetyl-D-glucosamine (R00022, EC 3.2.1.52). Catalysed by hexosaminidase: Hexo1, 116919697, 116925562, 116935235.
- Chlorophyllide <=> Chlorophyll a. Chlorophyll a + H2O <=> Chlorophyllide + Phytol (R05618, EC 3.1.1.14). Catalysed by chlorophyllase: 116931126, 116931128.
- Heme <=> Biliverdin. Heme + 3 [Reduced NADPH---hemoprotein reductase] + 3 Oxygen <=> Biliverdin + CO + Fe2+ + 3 [Oxidized NADPH---hemoprotein reductase] + 3 H2O (R00311, EC 1.14.14.18). Catalysed by heme oxygenase 2: Ho (116920280).
- Heme <=> Cytochrome c. Cytochrome c <=> Apocytochrome c + Heme (R02480, EC 4.4.1.17). Catalysed by cytochrome c heme-lyase: Cchl (116919509).
- Heme <=> Heme O. Heme + H2O + trans,trans-Farnesyl diphosphate <=> Heme O + Diphosphate (R07411, EC 2.5.1.141). Catalysed by heme o synthase: Cox10 (116915984).
- Heme O <=> Heme A. Heme O + H2O + 2 Acceptor <=> Heme A + 2 Reduced acceptor (R07412, EC 1.17.99.9). Catalysed by heme a synthase: 116918563.
- L-Proline <=> Hydroxyproline. L-Proline + 2-Oxoglutarate + Oxygen <=> Hydroxyproline + Succinate + CO2 (R01252, EC 1.14.11.2). Catalysed by prolyl 4-hydroxylase: 116919107, 116924498, 116929963, 116930731, 116931530, 116931531, 116931532, 116931533, 116931534, 116932850.
- Hydroxyproline <=> L-1-Pyrroline-3-hydroxy-5-carboxylate. Hydroxyproline + NAD+ <=> L-1-Pyrroline-3-hydroxy-5-carboxylate + NADH + H+ (R03291, EC 1.5.1.2). Catalysed by pyrroline-5-carboxylate reductase: 116920887, 116921595, 123466399.
- Hydroxyproline <=> L-1-Pyrroline-3-hydroxy-5-carboxylate. Hydroxyproline + NADP+ <=> L-1-Pyrroline-3-hydroxy-5-carboxylate + NADPH + H+ (R03293, EC 1.5.1.2). Catalysed by pyrroline-5-carboxylate reductase: 116920887, 116921595, 123466399.
- Hydroxyproline <=> L-1-Pyrroline-3-hydroxy-5-carboxylate. Hydroxyproline + Quinone <=> L-1-Pyrroline-3-hydroxy-5-carboxylate + Hydroquinone (R03295, EC 1.5.5.3). Catalysed by hydroxyproline dehydrogenase: 116931073.
- alpha-D-Ribose 1-phosphate <=> D-Ribose 5-phosphate (R01057, EC 5.4.2.2, 5.4.2.7). Catalysed by phosphoglucomutase: Pgm1; phosphoglucomutase / phosphopentomutase: 116934804, 123469359.
- UMP <=> UTP. UTP + H2O <=> UMP + Diphosphate (R00662, EC 3.6.1.9). Catalysed by ectonucleotide pyrophosphatase/phosphodiesterase family member 1/3: 116917234, 116918600, 116918601.
- UMP <=> Uridine. UMP + H2O <=> Uridine + Orthophosphate (R00963, EC 3.1.3.5). Catalysed by 5'-nucleotidase: 116916028, 116916029, Nt5b; 5'-nucleotidase: 116921741, 116928089, 123474580.
- UMP <=> Uridine. UTP + Uridine <=> UDP + UMP (R00967). Catalysed by uridine kinase: l(2)k01209, 116925129, 123475734.
- UMP <=> Uridine. GTP + Uridine <=> GDP + UMP (R00968, EC 2.7.1.48). Catalysed by uridine kinase: l(2)k01209, 116925129, 123475734.
- UMP <=> Uridine. ITP + Uridine <=> IDP + UMP (R00970). Catalysed by uridine kinase: l(2)k01209, 116925129, 123475734.
- UMP <=> Uridine. dGTP + Uridine <=> dGDP + UMP (R01880). Catalysed by uridine kinase: l(2)k01209, 116925129, 123475734.
- UMP <=> Uridine. dTTP + Uridine <=> dTDP + UMP (R02097). Catalysed by uridine kinase: l(2)k01209, 116925129, 123475734.
- UMP <=> Uridine. dCTP + Uridine <=> dCDP + UMP (R02327). Catalysed by uridine kinase: l(2)k01209, 116925129, 123475734.
- UMP <=> Uridine. dUTP + Uridine <=> dUDP + UMP (R02332). Catalysed by uridine kinase: l(2)k01209, 116925129, 123475734.
- Riboflavin <=> FMN. FMN + H2O <=> Riboflavin + Orthophosphate (R00548, EC 3.1.3.2). Catalysed by low molecular weight phosphotyrosine protein phosphatase: 116917021; lysosomal acid phosphatase: 116929194.
- FAD <=> FMN. FAD + H2O <=> AMP + FMN (R00160, EC 3.6.1.9). Catalysed by ectonucleotide pyrophosphatase/phosphodiesterase family member 1/3: 116917234, 116918600, 116918601.
- Thiamin diphosphate <=> Thiamin triphosphate. Thiamin diphosphate + ADP <=> Thiamin triphosphate + AMP (R11319, EC 2.7.4.3). Catalysed by adenylate kinase: Ak1, Ak2.
- 1-Phosphatidyl-D-myo-inositol <=> Inositol 1-phosphate. 1-Phosphatidyl-D-myo-inositol + H2O <=> Inositol 1-phosphate + 1,2-Diacyl-sn-glycerol (R03332, EC 3.1.4.11). Catalysed by phosphatidylinositol phospholipase C, gamma-1: 116922163, 116931053, 123475793; phosphatidylinositol phospholipase C, delta: 116924765, 116929010, 123473652; phosphatidylinositol phospholipase C, beta: norpA, Plc21C; phosphatidylinositol phospholipase C, epsilon: 116915328.
- Inositol 1-phosphate <=> myo-Inositol. Inositol 1-phosphate + H2O <=> myo-Inositol + Orthophosphate (R01185, EC 3.1.3.25). Catalysed by myo-inositol-1(or 4)-monophosphatase: 116916754.
- myo-Inositol + CDP-diacylglycerol <=> 1-Phosphatidyl-D-myo-inositol. CDP-diacylglycerol + myo-Inositol <=> CMP + 1-Phosphatidyl-D-myo-inositol (R01802, EC 2.7.8.11). Catalysed by CDP-diacylglycerol--inositol 3-phosphatidyltransferase: Pis (116926217).
- 1-Phosphatidyl-D-myo-inositol <=> 1-Phosphatidyl-1D-myo-inositol 3-phosphate. ATP + 1-Phosphatidyl-D-myo-inositol <=> ADP + 1-Phosphatidyl-1D-myo-inositol 3-phosphate (R03362, EC 2.7.1.137, 2.7.1.154). Catalysed by phosphatidylinositol 3-kinase: Pi3K59F (116925546); phosphatidylinositol-4-phosphate 3-kinase: Pi3K68D (116925062).
- 1-Phosphatidyl-D-myo-inositol <=> 1-Phosphatidyl-1D-myo-inositol 3-phosphate. 1-Phosphatidyl-1D-myo-inositol 3-phosphate + H2O <=> 1-Phosphatidyl-D-myo-inositol + Orthophosphate (R03363, EC 3.1.3.67). Catalysed by phosphatidylinositol-3,4,5-trisphosphate 3-phosphatase and dual-specificity protein phosphatase PTEN: 116929116.
- 1-Phosphatidyl-D-myo-inositol <=> 1-Phosphatidyl-1D-myo-inositol 4-phosphate. 1-Phosphatidyl-1D-myo-inositol 4-phosphate + H2O <=> 1-Phosphatidyl-D-myo-inositol + Orthophosphate (R11680, EC 3.1.3.-). Catalysed by phosphatidylinositol 4-phosphatase: Sac1 (116921210); phosphatidylinositol 4-phosphatase: sp3 (116917960).
- 1-Phosphatidyl-1D-myo-inositol 4-phosphate <=> 1-Phosphatidyl-D-myo-inositol 4,5-bisphosphate. 1-Phosphatidyl-D-myo-inositol 4,5-bisphosphate + H2O <=> 1-Phosphatidyl-1D-myo-inositol 4-phosphate + Orthophosphate (R04404, EC 3.1.3.36). Catalysed by inositol polyphosphate 5-phosphatase INPP5B/F: Ocrl (116932803); synaptojanin: 116925985, 116933689.
- 1-Phosphatidyl-1D-myo-inositol 4-phosphate <=> 1-Phosphatidyl-1D-myo-inositol 3,4-bisphosphate. ATP + 1-Phosphatidyl-1D-myo-inositol 4-phosphate <=> ADP + 1-Phosphatidyl-1D-myo-inositol 3,4-bisphosphate (R05795, EC 2.7.1.154). Catalysed by phosphatidylinositol-4-phosphate 3-kinase: Pi3K68D.
- (GlcN)1 (Ino(acyl)-P)1 (Man)3 (EtN)1 (P)1 <=> (GlcN)1 (Ino(acyl)-P)1 (Man)4 (EtN)1 (P)1. Dolichyl phosphate D-mannose + G00149 <=> Dolichyl phosphate + G00140 (R07129, EC 2.4.1.-). Catalysed by GPI mannosyltransferase 4: PIG-Z (116931702).
- (GlcN)1 (Ino(acyl)-P)1 (Man)4 (EtN)1 (P)1 <=> (GlcN)1 (Ino(acyl)-P)1 (Man)4 (EtN)2 (P)2. Phosphatidylethanolamine + G00140 <=> 1,2-Diacyl-sn-glycerol + G00141 (R05923, EC 2.7.-.-). Catalysed by GPI ethanolamine phosphate transferase 2/3 subunit F: PIG-F; GPI ethanolamine phosphate transferase 3 subunit O: PIG-O.
- (GlcN)1 (Ino(acyl)-P)1 (Man)4 (EtN)2 (P)2 <=> (GlcN)1 (Ino(acyl)-P)1 (Man)4 (EtN)3 (P)3. Phosphatidylethanolamine + G00141 <=> 1,2-Diacyl-sn-glycerol + G00151 (R05924, EC 2.7.-.-). Catalysed by GPI ethanolamine phosphate transferase 2/3 subunit F: PIG-F; ethanolamine phosphate transferase 2 subunit G: PIG-G.
- 2-Polyprenyl-6-methoxyphenol <=> 2-Polyprenyl-6-methoxy-1,4-benzoquinone. 2-Polyprenyl-6-methoxyphenol + Oxygen <=> 2-Polyprenyl-6-methoxy-1,4-benzoquinone + H2O (R08773, EC 1.14.13.-). Catalysed by 4-hydroxy-3-polyprenylbenzoate 5-hydroxylase / 2-methoxy-6-polyprenylphenol 4-hydroxylase: 116935476, 123470200.
- 2-Polyprenyl-6-methoxy-1,4-benzoquinone <=> 2-Polyprenyl-3-methyl-6-methoxy-1,4-benzoquinone. 2-Polyprenyl-6-methoxy-1,4-benzoquinone + S-Adenosyl-L-methionine <=> 2-Polyprenyl-3-methyl-6-methoxy-1,4-benzoquinone + S-Adenosyl-L-homocysteine (R08774). Catalysed by 2-methoxy-6-polyprenyl-1,4-benzoquinol methylase: Coq5.
- L-Homocysteine <=> L-Methionine. S-Methyl-L-methionine + L-Homocysteine <=> 2 L-Methionine (R11063, EC 2.1.1.10). Catalysed by homocysteine S-methyltransferase: 116923516.
- UDP-glucose <=> D-Glucose 1-phosphate. UDP-glucose + H2O <=> UMP + D-Glucose 1-phosphate (R00287, EC 3.6.1.9). Catalysed by ectonucleotide pyrophosphatase/phosphodiesterase family member 1/3: 116917234, 116918600, 116918601.
- Sucrose <=> D-Glucose + D-Fructose. Sucrose + H2O <=> D-Fructose + D-Glucose (R00801, EC 3.2.1.20). Catalysed by alpha-glucosidase: 116922786, 116922834, 116929642, 116930843, 116930844; lysosomal alpha-glucosidase: 116919111.
- alpha,alpha-Trehalose <=> D-Glucose. alpha,alpha-Trehalose + H2O <=> 2 D-Glucose (R00010, EC 3.2.1.28). Catalysed by alpha,alpha-trehalase: 116924672, 116926483.
- UDP-glucose <=> alpha,alpha'-Trehalose 6-phosphate. UDP-glucose + alpha-D-Glucose 6-phosphate <=> UDP + alpha,alpha'-Trehalose 6-phosphate (R02737, EC 2.4.1.15). Catalysed by trehalose 6-phosphate synthase/phosphatase: 116917833, 116919140, 116926296.
- alpha,alpha'-Trehalose 6-phosphate <=> alpha,alpha-Trehalose. alpha,alpha'-Trehalose 6-phosphate + H2O <=> alpha,alpha-Trehalose + Orthophosphate (R02778, EC 3.1.3.12). Catalysed by trehalose 6-phosphate synthase/phosphatase: 116917833, 116919140, 116926296.
- Cellulose <=> Cellobiose. Cellulose + H2O <=> Cellulose + Cellobiose (R02886, EC 3.2.1.91). Catalysed by cellulose 1,4-beta-cellobiosidase: 116922457, 116936521.
- Cellulose <=> Cellodextrin. Cellulose + H2O <=> Cellulose + Cellodextrin (R11307, EC 3.2.1.4). Catalysed by endoglucanase: 116917258, 116919664, 116922615; cellulase: 116929160.
- Cellodextrin <=> Cellobiose (R11308, EC 3.2.1.4, 3.2.1.91). Catalysed by endoglucanase: 116917258, 116919664, 116922615; cellulose 1,4-beta-cellobiosidase: 116922457, 116936521; cellulase: 116929160.
- UDP-glucuronate <=> D-Glucuronate. UDP-glucuronate + H2O <=> UDP + D-Glucuronate (R08615, EC 2.4.1.17). Catalysed by glucuronosyltransferase: 116928516, 116928521, 116929347, 116929349, 123475323.
- D-Glucuronolactone <=> D-Glucarate. D-Glucuronolactone + NAD+ + 2 H2O <=> D-Glucarate + NADH + H+ (R02957, EC 1.2.1.3). Catalysed by aldehyde dehydrogenase (NAD+): 116921253, Aldh, 116931188, 116932326, 116932752; aldehyde dehydrogenase family 9 member A1: 116918997; aldehyde dehydrogenase family 7 member A1: Aldh7A1.
- L-Arabitol <=> L-Arabinose. L-Arabitol + NAD+ <=> L-Arabinose + NADH + H+ (R01758, EC 1.1.1.21). Catalysed by aldehyde reductase: 116918337, 116931898, 116932375.
- L-Arabitol <=> L-Arabinose. L-Arabitol + NADP+ <=> L-Arabinose + NADPH + H+ (R01759, EC 1.1.1.21). Catalysed by aldehyde reductase: 116918337, 116931898, 116932375.
- (GlcNAc)3 (Man)3 (Asn)1 <=> (GlcNAc)3 (LFuc)1 (Man)3 (Asn)1. GDP-L-fucose + G00014 <=> GDP + G10770 (R09319, EC 2.4.1.68). Catalysed by glycoprotein 6-alpha-L-fucosyltransferase: FucT6.
- (Gal)1 (GlcNAc)3 (LFuc)1 (Man)3 (Asn)1 <=> (Gal)1 (GlcNAc)2 (LFuc)1 (Man)3 (Asn)1. G13057 + H2O <=> N-Acetyl-D-glucosamine + G13058 (R09323, EC 3.2.1.52). Catalysed by hexosaminidase: 123466984, 123469360.
- (Gal)1 (GlcNAc)2 (LFuc)1 (Man)3 (Asn)1 <=> (Gal)1 (GlcNAc)2 (LFuc)2 (Man)3 (Asn)1. GDP-L-fucose + G13058 <=> GDP + G13059 (R09324, EC 2.4.1.-). Catalysed by alpha-1,3-fucosyltransferase: 116920082, 123466441, 123474389, 123476797.
- Indole-3-acetaldehyde <=> Indole-3-acetate. Indole-3-acetaldehyde + NAD+ + H2O <=> Indole-3-acetate + NADH + H+ (R02678, EC 1.2.1.3). Catalysed by aldehyde dehydrogenase (NAD+): 116921253, Aldh, 116931188, 116932326, 116932752; aldehyde dehydrogenase family 9 member A1: 116918997; aldehyde dehydrogenase family 7 member A1: Aldh7A1.
- 3,4-Dihydroxyphenylacetaldehyde <=> 3,4-Dihydroxyphenylacetate. 3,4-Dihydroxyphenylacetaldehyde + NAD+ + H2O <=> 3,4-Dihydroxyphenylacetate + NADH + H+ (R03300, EC 1.2.1.5). Catalysed by aldehyde dehydrogenase (NAD(P)+): Aldh-III.
- 3,4-Dihydroxyphenylacetaldehyde <=> 3,4-Dihydroxyphenylacetate. 3,4-Dihydroxyphenylacetaldehyde + NADP+ + H2O <=> 3,4-Dihydroxyphenylacetate + NADPH + H+ (R03302, EC 1.2.1.5). Catalysed by aldehyde dehydrogenase (NAD(P)+): Aldh-III.
- L-Formylkynurenine <=> Formylanthranilate. L-Formylkynurenine + H2O <=> Formylanthranilate + L-Alanine (R03936, EC 3.7.1.3). Catalysed by kynureninase: 116916127.
- Formylanthranilate <=> Anthranilate. Formylanthranilate + H2O <=> Formate + Anthranilate (R00988, EC 3.5.1.9). Catalysed by arylformamidase: 116928258.
- Anthranilate <=> L-Kynurenine. L-Kynurenine + H2O <=> Anthranilate + L-Alanine (R00987, EC 3.7.1.3). Catalysed by kynureninase: 116916127.
- L-Kynurenine <=> 4-(2-Aminophenyl)-2,4-dioxobutanoate. L-Kynurenine + 2-Oxoglutarate <=> 4-(2-Aminophenyl)-2,4-dioxobutanoate + L-Glutamate (R01956, EC 2.6.1.7). Catalysed by kynurenine---oxoglutarate transaminase / cysteine-S-conjugate beta-lyase / glutamine---phenylpyruvate transaminase: Kyat; kynurenine/2-aminoadipate aminotransferase: 116919072.
- 3-Hydroxyanthranilate <=> Cinnavalininate. 2 3-Hydroxyanthranilate + 4 Oxygen <=> Cinnavalininate + 2 Superoxide + 2 Hydrogen peroxide + 2 H+ (R02670, EC 1.11.1.6). Catalysed by catalase: 116926893.
- Nicotinate D-ribonucleotide <=> Nicotinate. Nicotinate D-ribonucleotide + Diphosphate + ADP + Orthophosphate <=> Nicotinate + 5-Phospho-alpha-D-ribose 1-diphosphate + ATP + H2O + H+ (R01724, EC 6.3.4.21). Catalysed by nicotinate phosphoribosyltransferase: Naprt (116915386).
- Nicotinate D-ribonucleotide <=> Deamino-NAD+. Deamino-NAD+ + H2O <=> AMP + Nicotinate D-ribonucleotide (R03004, EC 3.6.1.22, 3.6.1.9). Catalysed by ectonucleotide pyrophosphatase/phosphodiesterase family member 1/3: 116917234, 116918600, 116918601; NAD+ diphosphatase: 116932597.
- Nicotinate D-ribonucleotide <=> Nicotinate D-ribonucleoside. Nicotinate D-ribonucleotide + H2O <=> Nicotinate D-ribonucleoside + Orthophosphate (R03346, EC 3.1.3.5). Catalysed by 5'-nucleotidase: 116916028, 116916029, Nt5b; 5'-nucleotidase: 116921741, 116928089, 123474580.
- Nicotinate D-ribonucleoside <=> Nicotinate. Nicotinate D-ribonucleoside + Orthophosphate <=> Nicotinate + alpha-D-Ribose 1-phosphate + H+ (R02295, EC 2.4.2.1). Catalysed by purine-nucleoside phosphorylase: 116916489.
- Nicotinate D-ribonucleotide <=> Nicotinate D-ribonucleoside. Nicotinate D-ribonucleotide + ADP <=> Nicotinate D-ribonucleoside + ATP (R03347, EC 2.7.1.173). Catalysed by nicotinamide/nicotinate riboside kinase: 116919647.
- NAD+ <=> NADP+. ATP + NAD+ <=> ADP + NADP+ (R00104, EC 2.7.1.23). Catalysed by NAD+ kinase: Nadk2 (116923700), 116928844.
- NAD+ <=> Nicotinamide. NAD+ + Histone N6-acetyl-L-lysine + H2O <=> Nicotinamide + Histone-L-lysine + O-Acetyl-ADP-ribose + H+ (R10633, EC 2.3.1.286). Catalysed by NAD-dependent protein deacetylase sirtuin 1: Sirt1 (116929602); NAD-dependent protein deacetylase sirtuin 2: Sirt2 (116916452); NAD-dependent protein deacetylase/lipoamidase sirtuin 4: Sirt4 (116931867); NAD-dependent protein deacetylase sirtuin 5: 116921129; NAD-dependent protein deacetylase sirtuin 6: Sirt6 (116915996).
- NAD+ <=> Nicotinamide. NAD+ + Protein N6-acetyl-L-lysine + H2O <=> Nicotinamide + Protein lysine + O-Acetyl-ADP-ribose + H+ (R10634, EC 2.3.1.286). Catalysed by NAD-dependent protein deacetylase sirtuin 1: Sirt1; NAD-dependent protein deacetylase sirtuin 2: Sirt2; NAD-dependent protein deacetylase/lipoamidase sirtuin 4: Sirt4; NAD-dependent protein deacetylase sirtuin 5: 116921129; NAD-dependent protein deacetylase sirtuin 6: Sirt6.
- NAD+ <=> NADP+. NADPH + NAD+ + H+ <=> NADP+ + NADH + H+ (R13176, EC 7.1.1.1). Catalysed by proton-translocating NAD(P)+ transhydrogenase: 116928778.
- dGDP <=> dGTP. dGTP + Pyruvate <=> dGDP + Phosphoenolpyruvate (R01858, EC 2.7.1.40). Catalysed by pyruvate kinase: 116917251.
- dGDP <=> dGMP. ATP + dGMP <=> ADP + dGDP (R02090, EC 2.7.4.8). Catalysed by guanylate kinase: 116916804.
- dCDP <=> dCMP. ATP + dCMP <=> ADP + dCDP (R01665, EC 2.7.4.14). Catalysed by UMP-CMP kinase: Dak1.
- Links Enzyme N6-(lipoyl)lysine + 4-Methyl-2-oxopentanoate and [Dihydrolipoyllysine-residue (2-methylpropanoyl)transferase] S-(3-methylbutanoyl)dihydrolipoyllysine. 4-Methyl-2-oxopentanoate + Enzyme N6-(lipoyl)lysine <=> [Dihydrolipoyllysine-residue (2-methylpropanoyl)transferase] S-(3-methylbutanoyl)dihydrolipoyllysine + CO2 (R01702, EC 1.2.4.4). Catalysed by 2-oxoisovalerate dehydrogenase E1 component subunit alpha: BckdhA; 2-oxoisovalerate dehydrogenase E1 component subunit beta: BckdhB.
- L-Arginine <=> N(omega)-Hydroxyarginine. L-Arginine + Oxygen + NADPH + H+ <=> N(omega)-Hydroxyarginine + NADP+ + H2O (R00558, EC 1.14.13.39). Catalysed by nitric-oxide synthase, brain: Nos (116928975); nitric-oxide synthase, inducible: 116926468.
- N(omega)-Hydroxyarginine <=> Nitric oxide. NADPH + 2 N(omega)-Hydroxyarginine + 2 Oxygen + H+ <=> NADP+ + 2 Nitric oxide + 2 L-Citrulline + 2 H2O (R00111, EC 1.14.13.39). Catalysed by nitric-oxide synthase, brain: Nos; nitric-oxide synthase, inducible: 116926468.
- 4-Aminobutanoate <=> Homocarnosine. Homocarnosine + H2O <=> 4-Aminobutanoate + L-Histidine (R01992, EC 3.4.13.18). Catalysed by cytosolic nonspecific dipeptidase: 116923712, 123466513.
- D-Arginine <=> 5-Guanidino-2-oxopentanoate. D-Arginine + H2O + Oxygen <=> 5-Guanidino-2-oxopentanoate + Ammonia + Hydrogen peroxide (R02923, EC 1.4.3.3). Catalysed by D-amino-acid oxidase: Daao2.
- L-Citrulline <=> L-Arginine. 2 L-Arginine + 4 Oxygen + 3 NADPH + 3 H+ <=> 2 Nitric oxide + 2 L-Citrulline + 3 NADP+ + 4 H2O (R00557, EC 1.14.13.39). Catalysed by nitric-oxide synthase, brain: Nos; nitric-oxide synthase, inducible: 116926468.
- Pyridoxal phosphate <=> Pyridoxamine phosphate. Pyridoxamine phosphate + H2O + Oxygen <=> Pyridoxal phosphate + Ammonia + Hydrogen peroxide (R00277, EC 1.4.3.5). Catalysed by pyridoxamine 5'-phosphate oxidase: 116932380.
- Pyridoxamine phosphate <=> Pyridoxamine. ATP + Pyridoxamine <=> ADP + Pyridoxamine phosphate (R02493, EC 2.7.1.35). Catalysed by pyridoxine kinase: 116924740.
- Pyridoxamine phosphate <=> Pyridoxamine. Pyridoxamine + Orthophosphate <=> Pyridoxamine phosphate + H2O (R02494, EC 3.1.3.74). Catalysed by pyridoxal phosphate phosphatase PHOSPHO2: 116931343.
- Tryptamine <=> Indole-3-acetaldehyde. Tryptamine + H2O + Oxygen <=> Indole-3-acetaldehyde + Ammonia + Hydrogen peroxide (R02173, EC 1.4.3.4). Catalysed by monoamine oxidase: 116919623.
- Androstenedione <=> 5alpha-Androstane-3,17-dione. 5alpha-Androstane-3,17-dione + NADP+ <=> Androstenedione + NADPH + H+ (R10242, EC 1.3.1.22). Catalysed by 3-oxo-5-alpha-steroid 4-dehydrogenase 1: 116924669; 3-oxo-5-alpha-steroid 4-dehydrogenase 3 / polyprenol reductase: 116919090.
- 5alpha-Androstane-3,17-dione <=> Dihydrotestosterone. 5alpha-Androstane-3,17-dione + NADPH + H+ <=> Dihydrotestosterone + NADP+ (R13220, EC 1.1.1.51). Catalysed by aldo-keto reductase family 1 member C3: 116918341.
- 5alpha-Androstane-3,17-dione <=> Dihydrotestosterone. 5alpha-Androstane-3,17-dione + NADH + H+ <=> Dihydrotestosterone + NAD+ (R13221, EC 1.1.1.51). Catalysed by aldo-keto reductase family 1 member C3: 116918341.
- Androsterone <=> Androsterone glucuronide. Androsterone + UDP-glucuronate <=> Androsterone glucuronide + UDP (R02478, EC 2.4.1.17). Catalysed by glucuronosyltransferase: 116928516, 116928521, 116929347, 116929349, 123475323.
- Estrone <=> Estrone 3-sulfate. 3'-Phosphoadenylyl sulfate + Estrone <=> Adenosine 3',5'-bisphosphate + Estrone 3-sulfate (R02350, EC 2.8.2.4). Catalysed by estrone sulfotransferase: 116926766.
- Estrone <=> Estradiol-17beta. Estradiol-17beta + NAD+ <=> Estrone + NADH + H+ (R02352, EC 1.1.1.51, 1.1.1.62). Catalysed by aldo-keto reductase family 1 member C3: 116918341; 17beta-estradiol 17-dehydrogenase / very-long-chain 3-oxoacyl-CoA reductase: 116924494, 116924495, 116924502, 116924507, 116930314, 116930316, 116930378; 17beta-estradiol 17-dehydrogenase / 3alpha(17beta)-hydroxysteroid dehydrogenase (NAD+) / 3-oxoacyl-[acyl-carrier protein] reductase alpha subunit: 116918078.
- Testosterone <=> Androstenediol. Testosterone + H+ + NADH <=> Androstenediol + NAD+ (R02499, EC 1.1.1.145, 5.3.3.1). Catalysed by 3beta-hydroxy-Delta5-steroid dehydrogenase / steroid Delta-isomerase: 116926030.
- Androstenediol <=> Dehydroepiandrosterone. Androstenediol + NAD+ <=> Dehydroepiandrosterone + NADH + H+ (R03406, EC 1.1.1.51). Catalysed by aldo-keto reductase family 1 member C3: 116918341.
- Androstenediol <=> Dehydroepiandrosterone. Androstenediol + NADP+ <=> Dehydroepiandrosterone + NADPH + H+ (R03407, EC 1.1.1.51). Catalysed by aldo-keto reductase family 1 member C3: 116918341.
- Estriol <=> 16alpha-Hydroxyestrone. Estriol + NAD+ <=> 16alpha-Hydroxyestrone + NADH + H+ (R04681, EC 1.1.1.62). Catalysed by 17beta-estradiol 17-dehydrogenase / very-long-chain 3-oxoacyl-CoA reductase: 116924494, 116924495, 116924502, 116924507, 116930314, 116930316, 116930378; 17beta-estradiol 17-dehydrogenase / 3alpha(17beta)-hydroxysteroid dehydrogenase (NAD+) / 3-oxoacyl-[acyl-carrier protein] reductase alpha subunit: 116918078.
- Estriol <=> 16alpha-Hydroxyestrone. Estriol + NADP+ <=> 16alpha-Hydroxyestrone + NADPH + H+ (R04682, EC 1.1.1.62). Catalysed by 17beta-estradiol 17-dehydrogenase / very-long-chain 3-oxoacyl-CoA reductase: 116924494, 116924495, 116924502, 116924507, 116930314, 116930316, 116930378; 17beta-estradiol 17-dehydrogenase / 3alpha(17beta)-hydroxysteroid dehydrogenase (NAD+) / 3-oxoacyl-[acyl-carrier protein] reductase alpha subunit: 116918078.
